Microcystis_aeruginosa_PCC_9807_net_KBase_model (jackmeersman/ComputationalBiologyResearch), a genome-scale metabolic model of Microcystis aeruginosa PCC 9807: subsystems with one or two reactions
The model file names no subsystems; reactions are grouped by the subsystem or pathway that their identifiers have in BiGG, VMH, KEGG or MetaCyc, so a group may be only a fragment of its pathway.

Flavone and flavonol biosynthesis
1. UDP apiose apigenin 7 O beta D glucoside 2 O beta D apiofuranosyltransferase, EC 2.4.2.25
   UDP-apiose + Cosmetin ⇌ UDP + Apiin  (cytosol_0)
   Genes: kb|g.24954.CDS.1434

Limonene and pinene degradation
1. trans-2-Methyl-5-isopropylhexa-2,5-dienal dehydrogenase, EC 1.2.1.-
   H2O + NAD + trans-2-Methyl-5-isopropylhexa-2,5-dienal ⇌ NADH + 2 H+ + trans-2-Methyl-5-isopropylhexa-2,5-dienoic acid  (cytosol_0)
   Genes: kb|g.24954.CDS.5090
2. cis-2-Methyl-5-isopropylhexa-2,5-dienal dehydrogenase, EC 1.2.1.-
   H2O + NAD + cis-2-Methyl-5-isopropylhexa-2,5-dienal ⇌ NADH + 2 H+ + cis-2-Methyl-5-isopropylhexa-2,5-dienoic acid  (cytosol_0)
   Genes: kb|g.24954.CDS.5090

superpathway of chorismate metabolism
1. 1,4-dihydroxy-2-naphthoate octaprenyltransferase, EC 2.5.1.74
   1-4-Dihydroxy-2-naphthoate + Farnesylfarnesylgeraniol → CO2 + PPi + 2-Demethylmenaquinol 8  (cytosol_0)
   Genes: kb|g.24954.CDS.1743
2. GTP 7,8-8,9-dihydrolase, EC 3.5.4.16
   H2O + GTP → Formate + H+ + 7,8-Dihydroneopterin 3'-triphosphate  (cytosol_0)
   Genes: kb|g.24954.CDS.3666 or kb|g.24954.CDS.3389

superpathway of purines degradation in plants
1. Guanosine aminohydrolase, EC 3.5.4.15
   H2O + H+ + Guanosine ⇌ NH3 + Xanthosine  (cytosol_0)
   Genes: kb|g.24954.CDS.230

(aminomethyl)phosphonate degradation
1. diphosphate phosphohydrolase, EC 3.6.1.1
   H2O + PPi → 2 Phosphate + H+  (cytosol_0)
   Genes: kb|g.24954.CDS.5075

Chlorocyclohexane and chlorobenzene degradation
1. 3-oxoadipate:NAD(P)+ oxidoreductase, EC 1.3.1.32
   2 NADH + H+ + 2,5-Dichloro-4-oxohex-2-enedioate ⇌ 2 NAD + Cl- + 2-Chloro-3-oxoadipate  (cytosol_0)
   Genes: kb|g.24954.CDS.2965
2. rxn06904, EC 1.3.1.32
   NADH + 2-Chloromaleylacetate ⇌ NAD + Cl- + Maleylacetate  (cytosol_0)
   Genes: kb|g.24954.CDS.2965

Phosphonate and phosphinate metabolism
1. CTP:ethanolamine-phosphate cytidylyltransferase, EC 2.7.7.14
   CTP + Ciliatine ⇌ PPi + H+ + CMPciliatine  (cytosol_0)
   Genes: kb|g.24954.CDS.1520

iron reduction and absorption
1. Fe2 NAD oxidoreductase, EC 1.16.1.7
   NAD + H+ + 2 Fe2+ ⇌ NADH + 2 fe3  (cytosol_0)
   Genes: kb|g.24954.CDS.5382

Ascorbate and aldarate metabolism
1. galactarate hydro lyase 5 dehydro 4 deoxy D glucarate forming, EC 4.2.1.42
   D-Mucic acid → H2O + 5-Dehydro-4-deoxy-D-glucarate  (cytosol_0)
   Genes: kb|g.24954.CDS.1048 or kb|g.24954.CDS.1449 or kb|g.24954.CDS.4249 or kb|g.24954.CDS.2783 or kb|g.24954.CDS.3534 or kb|g.24954.CDS.1143
2. 2-Dehydro-3-deoxy-L-arabinonate hydro-lyase, EC 4.2.1.141, 4.2.1.43
   2-Dehydro-3-deoxy-L-pentonate → H2O + 2,5-Dioxopentanoate  (cytosol_0)
   Genes: kb|g.24954.CDS.2985

Carbon fixation pathways in prokaryotes
1. 3S citryl CoA oxaloacetate lyase acetyl CoA forming, EC 4.1.3.34
   (3S)-Citryl-CoA ⇌ Acetyl-CoA + Oxaloacetate + H+  (cytosol_0)
   Genes: kb|g.24954.CDS.1038
2. Succinate:(acceptor) oxidoreductase, EC 1.3.99.1
   Fumarate + FADH2 → FAD + Succinate + H+  (cytosol_0)
   Genes: (kb|g.24954.CDS.1524) and (kb|g.24954.CDS.2587)

Fatty Acid Degradation
1. Acetyl-CoA:acetyl-CoA C-acetyltransferase, EC 2.3.1.9
   2 Acetyl-CoA ⇌ CoA + Acetoacetyl-CoA  (cytosol_0)
   Genes: ((kb|g.24954.CDS.4433)) or ((kb|g.24954.CDS.4433))
2. primary_alcohol:NAD+ oxidoreductase, EC 1.1.1.1, 1.1.1.71
   NAD + 1-Alcohol ⇌ NADH + H+ + RCHO  (cytosol_0)
   Genes: kb|g.24954.CDS.147 or kb|g.24954.CDS.40

Cyanoamino acid metabolism
1. (5-Glutamyl)-peptide:amino-acid 5-glutamyltransferase, EC 2.3.2.2
   L-Glutamate + L-3-Cyanoalanine ⇌ H2O + gamma-Glutamyl-beta-cyanoalanine  (cytosol_0)
   Genes: kb|g.24954.CDS.3561
2. (Z)-phenylacetaldehyde-oxime hydro-lyase, EC 4.99.1.7
   (Z)-Phenylacetaldehyde oxime ⇌ H2O + Benzyl cyanide  (cytosol_0)
   Genes: kb|g.24954.CDS.3026

Benzoate degradation
1. 3-oxoadipate:NADP+ oxidoreductase, EC 1.3.1.32
   NADP + 3-Oxoadipate ⇌ NADPH + H+ + Maleylacetate  (cytosol_0)
   Genes: kb|g.24954.CDS.2965
2. 3-oxoadipate:NAD+ oxidoreductase, EC 1.3.1.32
   NAD + 3-Oxoadipate ⇌ NADH + H+ + Maleylacetate  (cytosol_0)
   Genes: kb|g.24954.CDS.2965

citrate lyase activation
1. ATP 3 dephospho CoA 5 triphosphoribosyltransferase, EC 2.4.2.52, 2.7.8.25
   ATP + Dephospho-CoA ⇌ Adenine + 2'-(5''-triphosphoribosyl)-3'-dephospho-CoA  (cytosol_0)
   Genes: kb|g.24954.CDS.4018

Butirosin and neomycin biosynthesis
1. FMNH2:NAD+ oxidoreductase, EC 1.5.1.-, 1.5.1.29, 1.5.1.39
   NADH + FMN + 2 H+ → NAD + FMNH2  (cytosol_0)
   Genes: kb|g.24954.CDS.2243

superpathway of phospholipid biosynthesis I (bacteria)
1. acyl CoA sn glycerol 3 phosphate 1 O acyltransferase, EC 2.3.1.15
   Glycerol-3-phosphate + strcoa → CoA + 1-octadecanoyl-sn-glycerol 3-phosphate  (cytosol_0)
   Genes: (kb|g.24954.CDS.1840) and (kb|g.24954.CDS.3609)

Clavulanic acid biosynthesis
1. rxn03762, EC 2.5.1.66
   L-Arginine + Glyceraldehyde3-phosphate ⇌ Phosphate + H+ + L-N2-(2-Carboxyethyl)arginine  (cytosol_0)
   Genes: kb|g.24954.CDS.5256

Ether lipid metabolism
1. rxn07261, EC 2.7.8.1
   CMP + 2 H+ + Plasmenylethanolamine ⇌ CDPethanolamine + 1-Alkenyl-2-acylglycerol  (cytosol_0)
   Genes: kb|g.24954.CDS.378
2. CDPethanolamine 1 alkyl 2 acylglycerol ethanolaminephosphotransferase, EC 2.7.8.1
   CDPethanolamine + 1-Alkyl-2-acylglycerol ⇌ CMP + 2 H+ + 1-Alkyl-2-acylglycerophosphoethanolamine  (cytosol_0)
   Genes: kb|g.24954.CDS.378

Lipoic acid metabolism
1. ATP:lipoate adenylyltransferase, EC 2.7.7.63
   ATP + Lipoate ⇌ PPi + Lipoyl-AMP  (cytosol_0)
   Genes: kb|g.24954.CDS.3721

succinoglycan biosynthesis
1. UDP galactose:undecaprenyl-phosphate galactose phosphotransferase, EC 2.7.8.6
   UDP-galactose + Undecaprenylphosphate ⇌ UMP + alpha-D-Galactosyl-diphosphoundecaprenol  (cytosol_0)
   Genes: kb|g.24954.CDS.3946 or kb|g.24954.CDS.3540

Indole alkaloid biosynthesis
1. S Adenosyl L methionine 16 methoxy 2 3 dihydro 3 hydroxytabersonine N methyltransferase, EC 2.1.1.99
   S-Adenosyl-L-methionine + 16-Methoxy-2,3-dihydro-3-hydroxytabersonine ⇌ S-Adenosyl-homocysteine + H+ + Deacetoxyvindoline  (cytosol_0)
   Genes: kb|g.24954.CDS.2235

superoxide radicals degradation
1. Superoxide:superoxide oxidoreductase, EC 1.15.1.1
   2 H+ + 2 O2- → O2 + H2O2  (cytosol_0)
   Genes: ((kb|g.24954.CDS.2977)) or ((kb|g.24954.CDS.574))

Polycyclic aromatic hydrocarbon degradation
1. rxn03921, EC 1.2.1.-
   H2O + NAD + 1-Hydroxy-2-naphthaldehyde ⇌ NADH + 2 H+ + 1-Hydroxy-2-naphthoate  (cytosol_0)
   Genes: kb|g.24954.CDS.5090
2. 2 formylbenzoate NAD oxidoreductase, EC 1.2.1.78
   H2O + NAD + o-Formylbenzoic acid ⇌ NADH + 2 H+ + Phthalate  (cytosol_0)
   Genes: kb|g.24954.CDS.5090

rubber biosynthesis
1. Farnesyl diphosphate Isopentenyl diphosphate farnesyl cistransferase, EC 2.5.1.-
   Isopentenyldiphosphate + Farnesyldiphosphate → PPi + H+ + trans,trans,cis-Geranylgeranyl diphosphate  (cytosol_0)
   Genes: kb|g.24954.CDS.3485

Lipid A-core biosynthesis (E. coli K-12)
1. heptosyltransferase I (LPS core synthesis), EC 2.4.-.-
   kdo2-lipid a + ADP-L-glycero-D-manno-heptose + 3 H+ → ADP + heptosyl-kdo2-lipidA  (cytosol_0)
   Genes: unknown gene
2. heptosyltransferase II (LPS core synthesis), EC 2.-.-.-
   ADP-L-glycero-D-manno-heptose + heptosyl-kdo2-lipidA ⇌ ADP + heptosyl-heptosyl-kdo2-lipidA  (cytosol_0)
   Genes: kb|g.24954.CDS.1073

Fluorobenzoate degradation
1. nitrile glutathione R transferase, EC 1.14.13.50, 2.5.1.18, 2.7.1.59
   GSH + R-CN ⇌ H+ + HCN + R-S-Glutathione  (cytosol_0)
   Genes: kb|g.24954.CDS.1473
2. 2-maleylacetate:NAD+ oxidoreductase, EC 1.3.1.32
   NADH + 2-Bromomaleylacetate ⇌ NAD + HBr + Maleylacetate  (cytosol_0)
   Genes: kb|g.24954.CDS.2965

erythro-tetrahydrobiopterin biosynthesis I
1. rxn11742, EC 1.1.1.153
   2 NADP + Tetrahydrobiopterin ⇌ 2 NADPH + 2 H+ + 6-Pyruvoyltetrahydropterin  (cytosol_0)
   Genes: kb|g.24954.CDS.3292

formaldehyde oxidation II (glutathione-dependent)
1. S-(hydroxymethyl)glutathione:NADP+ oxidoreductase, EC 1.1.1.284
   NADP + S-(Hydroxymethyl)glutathione ⇌ NADPH + H+ + S-Formylglutathione  (cytosol_0)
   Genes: kb|g.24954.CDS.2953

heterolactic fermentation
1. rxn11040, EC 1.1.1.343, 1.1.1.44
   NAD + 6-Phospho-D-gluconate ⇌ NADH + CO2 + D-Ribulose5-phosphate  (cytosol_0)
   Genes: kb|g.24954.CDS.96

superpathway of phospholipid biosynthesis II (plants)
1. CTP:N-methylethanolamine-phosphate cytidylyltransferase, EC 2.7.7.57
   CTP + N-Methylethanolamine phosphate ⇌ PPi + CDP-N-methylethanolamine  (cytosol_0)
   Genes: kb|g.24954.CDS.1774

ATP biosynthesis
1. F1 ATPase, EC 3.6.3.14, 7.1.2.2
   ADP [cytosol_0] + Phosphate [cytosol_0] + 4 H+ [extracellular_0] ⇌ H2O [cytosol_0] + ATP [cytosol_0] + 3 H+ [cytosol_0]
   Genes: (kb|g.24954.CDS.826 or kb|g.24954.CDS.3475) and (kb|g.24954.CDS.3667 or kb|g.24954.CDS.4512) and (kb|g.24954.CDS.4290 or kb|g.24954.CDS.3951) and (kb|g.24954.CDS.4832) and (kb|g.24954.CDS.3626) and (kb|g.24954.CDS.716 or kb|g.24954.CDS.3359)

adenosylcobalamin biosynthesis II (aerobic)
1. S-adenosyl-L-methionine:uroporphyrinogen-III C-methyltransferase, EC 2.1.1.107
   S-Adenosyl-L-methionine + UroporphyrinogenIII ⇌ S-Adenosyl-homocysteine + H+ + Precorrin 1  (cytosol_0)
   Genes: kb|g.24954.CDS.2539 or kb|g.24954.CDS.5052
2. S-adenosyl-L-methionine:precorrin-1 C-methyltransferase, EC 2.1.1.107
   S-Adenosyl-L-methionine + Precorrin 1 ⇌ S-Adenosyl-homocysteine + Precorrin 2  (cytosol_0)
   Genes: kb|g.24954.CDS.2539 or kb|g.24954.CDS.5052

D-Alanine metabolism
1. alanine racemase, EC 5.1.1.1
   L-Alanine ⇌ D-Alanine  (cytosol_0)
   Genes: kb|g.24954.CDS.3026
2. D-AlanineD-Alanine ligase (ADP-forming), EC 6.3.2.4
   2 D-Alanine + ATP → H+ + Ala-Ala + ADP + Phosphate  (cytosol_0)
   Genes: unknown gene

Penicillin and cephalosporin biosynthesis
1. Penicillin hydrolase, EC 3.5.2.6
   H2O + Penam ⇌ H+ + Penicilloic acid  (cytosol_0)
   Genes: kb|g.24954.CDS.848

Caprolactam degradation
1. Cyclohexylamine:oxygen oxidoreductase (deaminating), EC 1.4.3.12
   H2O + O2 + Cyclohexanamine ⇌ NH3 + H2O2 + Cyclohexanone  (cytosol_0)
   Genes: kb|g.24954.CDS.4520

superpathway of methylglyoxal degradation
1. D-lactate dehydrogenase, EC 1.1.-.-, 1.1.2.4, 1.1.5.-
   D-Lactate + Ubiquinone-8 → Pyruvate + Ubiquinol-8  (cytosol_0)
   Genes: kb|g.24954.CDS.3997

aerobic respiration I (cytochrome c)
1. dihydronicotinamide adenine dinucleotide coenzyme Q reductase, EC 1.6.5.2, 1.6.5.3, 1.6.5.9
   NADH + H+ + Ubiquinone-8 → NAD + Ubiquinol-8  (cytosol_0)
   Genes: kb|g.24954.CDS.735 or kb|g.24954.CDS.2969 or kb|g.24954.CDS.4126 or kb|g.24954.CDS.5273
2. fumarate reductase complex ie FRD involved in anaerobic respiration repressed in aerobic respiration, EC 1.3.5.1, 1.3.99.1
   Succinate + Ubiquinone-8 ⇌ Fumarate + Ubiquinol-8  (cytosol_0)
   Genes: ((kb|g.24954.CDS.2587)) or ((kb|g.24954.CDS.2587) and (kb|g.24954.CDS.1524))

ophiobolin F biosynthesis
1. geranylgeranyl diphosphate isopentenyl diphosphate transtransferase, EC 2.5.1.81
   Isopentenyldiphosphate + Geranylgeranyl diphosphate → PPi + H+ + pendp  (cytosol_0)
   Genes: ((kb|g.24954.CDS.3357)) or ((kb|g.24954.CDS.5053))

Sulfur metabolism
1. adenosine 3 5 bisphosphate sulfite oxidized thioredoxin oxidoreductase 3 phosphoadenosine 5 phosphosulfate forming, EC 1.8.4.8
   3-phosphoadenylylsulfate + trdrd → Adenosine 3-5-bisphosphate + H+ + Sulfite + trdox  (cytosol_0)
   Genes: kb|g.24954.CDS.1235

enterobacterial common antigen biosynthesis
1. UDP N acetyl D glucosamine undecaprenyl phosphate N acetyl D glucosamine phosphotransferase, EC 2.7.8.33
   UDP-N-acetylglucosamine + Undecaprenylphosphate ⇌ UMP + Undecaprenyl diphospho N-acetyl-glucosamine  (cytosol_0)
   Genes: kb|g.24954.CDS.1371 or kb|g.24954.CDS.1596

Selenocompound metabolism
1. ATP:selenide, water phosphotransferase, EC 2.7.9.3
   H2O + ATP + Selenide ⇌ Phosphate + AMP + 2 H+ + Selenophosphate  (cytosol_0)
   Genes: ((kb|g.24954.CDS.4595)) or ((kb|g.24954.CDS.366))

Glycosphingolipid biosynthesis - ganglio series
1. CMP N acetylneuraminate alpha N acetylneuraminyl 2 3 beta D galactoside alpha 2 8 N acetylneuraminyltransferase, EC 2.4.99.8
   CMP-N-acetylneuraminate + GM3 ⇌ CMP + H+ + GD3  (cytosol_0)
   Genes: kb|g.24954.CDS.3357

Zeatin biosynthesis
1. 2-Isopentenyl-diphosphate:ATP delta2-isopentenyltransferase, EC 2.5.1.-, 2.5.1.112
   ATP + DMAPP ⇌ PPi + H+ + Isopentenyl-ATP  (cytosol_0)
   Genes: kb|g.24954.CDS.2024
2. 2-Isopentenyl-diphosphate:ADP delta2-isopentenyltransferase, EC 2.5.1.-, 2.5.1.112
   ADP + DMAPP ⇌ PPi + H+ + Isopentenyl-ADP  (cytosol_0)
   Genes: kb|g.24954.CDS.2024

long-chain fatty acid activation
1. acyl coenzyme A ligase, EC 6.2.1.3
   ATP + CoA + ocdca → PPi + AMP + H+ + strcoa  (cytosol_0)
   Genes: kb|g.24954.CDS.1377 or kb|g.24954.CDS.329 or kb|g.24954.CDS.1688 or kb|g.24954.CDS.1502 or kb|g.24954.CDS.1112 or kb|g.24954.CDS.811 or kb|g.24954.CDS.2275 or kb|g.24954.CDS.2631 or kb|g.24954.CDS.76 or kb|g.24954.CDS.2287 or kb|g.24954.CDS.207 or kb|g.24954.CDS.307 or kb|g.24954.CDS.1604 or kb|g.24954.CDS.2361 or kb|g.24954.CDS.804
2. acyl coenzyme A ligase, EC 6.2.1.3
   ATP + CoA + Myristic acid → PPi + AMP + H+ + Myristoyl-CoA  (cytosol_0)
   Genes: kb|g.24954.CDS.2287 or kb|g.24954.CDS.207 or kb|g.24954.CDS.307 or kb|g.24954.CDS.1604 or kb|g.24954.CDS.2361 or kb|g.24954.CDS.804 or kb|g.24954.CDS.1377 or kb|g.24954.CDS.329 or kb|g.24954.CDS.1502 or kb|g.24954.CDS.1688 or kb|g.24954.CDS.1112 or kb|g.24954.CDS.2275 or kb|g.24954.CDS.811 or kb|g.24954.CDS.2631 or kb|g.24954.CDS.76

L-lysine biosynthesis V
1. rxn04658, EC 1.2.1.-
   NADPH + H+ + N2-Acetyl-L-aminoadipyl-delta-phosphate → NADP + Phosphate + N2-Acetyl-L-aminoadipate semialdehyde  (cytosol_0)
   Genes: kb|g.24954.CDS.5090

Synthesis and degradation of ketone bodies
1. S 3 hydroxy 3 methylglutaryl CoA acetoacetate lyase acetyl CoA forming, EC 4.1.3.4
   HMG-CoA ⇌ Acetyl-CoA + Acetoacetate  (cytosol_0)
   Genes: kb|g.24954.CDS.2437

Sesquiterpenoid and triterpenoid biosynthesis
1. 2E 6E farnesyl diphosphate lyase 3E 6E alpha farnesene forming, EC 4.2.3.46
   Farnesyldiphosphate ⇌ PPi + H+ + alpha-Farnesene  (cytosol_0)
   Genes: kb|g.24954.CDS.3386

Atrazine degradation
1. biuret amidohydrolase, EC 3.5.1.84
   H2O + Biuret ⇌ NH3 + Allophanate  (cytosol_0)
   Genes: kb|g.24954.CDS.3639 or kb|g.24954.CDS.3954

arsenic detoxification (mammals)
1. arsenite transporter via uniport
   Arsenite [cytosol_0] ⇌ Arsenite [extracellular_0]
   Genes: kb|g.24954.CDS.349

Aminobenzoate degradation
1. 4-Nitrophenyl phosphate phosphohydrolase, EC 3.1.3.1, 3.1.3.2, 3.1.3.41
   H2O + 4-Nitrophenyl phosphate → Phosphate + PNP  (cytosol_0)
   Genes: kb|g.24954.CDS.1970 or kb|g.24954.CDS.2713 or kb|g.24954.CDS.3162 or kb|g.24954.CDS.51 or kb|g.24954.CDS.2084 or kb|g.24954.CDS.5164 or kb|g.24954.CDS.2888 or kb|g.24954.CDS.855 or kb|g.24954.CDS.501

superpathway of histidine, purine, and pyrimidine biosynthesis
1. S dihydroorotate quinone oxidoreductase, EC 1.3.3.1, 1.3.5.2
   S-Dihydroorotate + Ubiquinone-8 → Orotate + Ubiquinol-8  (cytosol_0)
   Genes: kb|g.24954.CDS.260

sedoheptulose bisphosphate bypass
1. ATP:Sedoheptulose 7-phosphate 1-phosphotransferase, EC 2.7.1.11
   ATP + Sedoheptulose7-phosphate ⇌ ADP + H+ + Sedoheptulose 1,7-bisphosphate  (cytosol_0)
   Genes: kb|g.24954.CDS.1078 or kb|g.24954.CDS.1175

pyruvate fermentation to ethanol II
1. pyruvate carboxy lyase acetaldehyde forming, EC 4.1.1.1
   Pyruvate + H+ ⇌ CO2 + Acetaldehyde  (cytosol_0)
   Genes: ((kb|g.24954.CDS.2691 or kb|g.24954.CDS.4275)) or ((kb|g.24954.CDS.4275 or kb|g.24954.CDS.2691))

L-cysteine degradation III
1. 3-mercaptopyruvate:cyanide sulfurtransferase, EC 2.8.1.2
   HCN + Mercaptopyruvate ⇌ Pyruvate + H+ + Thiocyanate  (cytosol_0)
   Genes: kb|g.24954.CDS.13

pentose phosphate pathway (oxidative branch) I
1. D glucose 6 phosphate NADP 1 oxidoreductase, EC 1.1.1.363, 1.1.1.49
   NADP + D-glucose-6-phosphate ⇌ NADPH + H+ + 6-phospho-D-glucono-1-5-lactone  (cytosol_0)
   Genes: kb|g.24954.CDS.4791

Monoterpenoid biosynthesis
1. geranyl-diphosphate diphosphate-lyase [(3R)-linalool-forming], EC 4.2.3.26
   H2O + Geranyldiphosphate ⇌ PPi + H+ + Linalool  (cytosol_0)
   Genes: kb|g.24954.CDS.2899

2'-deoxymugineic acid phytosiderophore biosynthesis
1. S adenosyl L methionine S adenosyl L methionine 3 amino 3 carboxypropyltransferase, EC 2.5.1.43
   3 S-Adenosyl-L-methionine ⇌ 4 H+ + 3 5-Methylthioadenosine + Nicotianamine  (cytosol_0)
   Genes: kb|g.24954.CDS.2596 or kb|g.24954.CDS.1298 or kb|g.24954.CDS.131

D-arabinose degradation II
1. D arabinose aldose ketose isomerase, EC 5.3.1.3
   D-Ribulose → D-Arabinose  (cytosol_0)
   Genes: unknown gene

L-isoleucine degradation I
1. S 3 methyl 2 oxopentanoate NAD 2 oxidoreductase CoA methylbutanoylating, EC 1.2.1.-, 1.2.1.25
   CoA + NAD + 3MOP → 2-Methylbutyryl-CoA + CO2 + NADH  (cytosol_0)
   Genes: unknown gene

L-leucine degradation I
1. 4 methyl 2 oxopentanoate NAD oxidoreductase CoA mehtylpropanoylating, EC 1.2.1.25
   4MOP + CoA + NAD → NADH + CO2 + Isovaleryl-CoA  (cytosol_0)
   Genes: unknown gene